Carbon metabolism - Pseudomonas sp. DY-1
KEGG pathway psdy01200
Organism: Pseudomonas sp. DY-1 (Prokaryotes > Bacteria > other Gammaproteobacteria > Pseudomonas)
Projected from a reference pathway through KEGG orthologs, so not all of it need apply to this organism.
Only part of this genome's gene assignments is listed here.
Class: Pathway map

Carbon metabolism is the most basic aspect of life. This map presents an overall view of central carbon metabolism, where the number of carbons is shown for each compound denoted by a circle, excluding a cofactor (CoA, CoM, THF, or THMPT) that is replaced by an asterisk. The map contains carbon utilization pathways of glycolysis (map00010), pentose phosphate pathway (map00030), and citrate cycle (map00020), and six known carbon fixation pathways (map00710 and map00720) as well as some pathways of methane metabolism (map00680). The six carbon fixation pathways are: (1) reductive pentose phosphate cycle (Calvin cycle) in plants and cyanobacteria that perform oxygenic photosynthesis, (2) reductive citrate cycle in photosynthetic green sulfur bacteria and some chemolithoautotrophs, (3) 3-hydroxypropionate bi-cycle in photosynthetic green nonsulfur bacteria, two variants of 4-hydroxybutyrate pathways in Crenarchaeota called (4) hydroxypropionate-hydroxybutyrate cycle and (5) dicarboxylate-hydroxybutyrate cycle, and (6) reductive acetyl-CoA pathway in methanogenic bacteria.

## Cysteine biosynthesis, serine => cysteine (module M00021, complete in this genome)
1. L-Serine => O-Acetyl-L-serine. L-Serine + Acetyl-CoA <=> O-Acetyl-L-serine + CoA (R00586, EC 2.3.1.30). Catalysed by serine O-acetyltransferase: cysE (D6Z43_14170).
2. O-Acetyl-L-serine + Hydrogen sulfide => L-Cysteine. O-Acetyl-L-serine + Hydrogen sulfide <=> L-Cysteine + Acetate (R00897, EC 2.5.1.47). Catalysed by cysteine synthase: cysK (D6Z43_10710).

## Glycine cleavage system (module M00621, partly present)
1. Glycine + Lipoylprotein => [Protein]-S8-aminomethyldihydrolipoyllysine + CO2. Reaction R03425.
2. [Protein]-S8-aminomethyldihydrolipoyllysine + Tetrahydrofolate <=> Dihydrolipoylprotein + 5,10-Methylenetetrahydrofolate + Ammonia (R04125, EC 2.1.2.10). Catalysed by glycine cleavage system T protein (aminomethyltransferase): gcvT (D6Z43_05260), gcvT (D6Z43_21205), gcvT (D6Z43_27000).
3. Dihydrolipoylprotein => Lipoylprotein. Dihydrolipoylprotein + NAD+ <=> Lipoylprotein + NADH + H+ (R03815, EC 1.8.1.4). Catalysed by dihydrolipoyl dehydrogenase: lpdA (D6Z43_07385), lpdA (D6Z43_08995).
4. From the substrate of step 2: Glycine + Tetrahydrofolate => Ammonia + 5,10-Methylenetetrahydrofolate. Glycine + Tetrahydrofolate + NAD+ <=> 5,10-Methylenetetrahydrofolate + Ammonia + CO2 + NADH + H+ (R01221, EC 1.4.1.27). Catalysed by dihydrolipoyl dehydrogenase: lpdA; glycine cleavage system T protein (aminomethyltransferase): gcvT; glycine cleavage system H protein: gcvH (D6Z43_21210).

## Serine biosynthesis, glycerate-3P => serine (module M00020, partly present)
1. 3-Phospho-D-glycerate => 3-Phosphonooxypyruvate. Reaction R01513.
2. 3-Phosphonooxypyruvate => O-Phospho-L-serine. O-Phospho-L-serine + 2-Oxoglutarate <=> 3-Phosphonooxypyruvate + L-Glutamate (R04173, EC 2.6.1.52). Catalysed by phosphoserine aminotransferase: serC (D6Z43_01820).
3. O-Phospho-L-serine => L-Serine. O-Phospho-L-serine + H2O <=> L-Serine + Orthophosphate (R00582, EC 3.1.3.3). Catalysed by phosphoserine phosphatase: serB (D6Z43_22430); phosphoserine / homoserine phosphotransferase: thrH (D6Z43_08130).

## Further reactions
  Acetyl-CoA => Malonyl-CoA. ATP + Acetyl-CoA + HCO3- <=> ADP + Orthophosphate + Malonyl-CoA (R00742, EC 6.4.1.2). Catalysed by acetyl-CoA carboxylase, biotin carboxylase subunit: accC (D6Z43_22940); acetyl-CoA carboxylase carboxyl transferase subunit beta: D6Z43_09800.
  3-Hydroxypropionyl-CoA => Propenoyl-CoA. 3-Hydroxypropionyl-CoA <=> Propenoyl-CoA + H2O (R03045, EC 4.2.1.17). Catalysed by 3-hydroxyacyl-CoA dehydrogenase / enoyl-CoA hydratase / 3-hydroxybutyryl-CoA epimerase / enoyl-CoA isomerase: fadB (D6Z43_09270).
  Crotonoyl-CoA <=> (S)-3-Hydroxybutanoyl-CoA. (S)-3-Hydroxybutanoyl-CoA <=> Crotonoyl-CoA + H2O (R03026, EC 4.2.1.17). Catalysed by 3-hydroxyacyl-CoA dehydrogenase / enoyl-CoA hydratase / 3-hydroxybutyryl-CoA epimerase / enoyl-CoA isomerase: fadB.
  (S)-3-Hydroxybutanoyl-CoA <=> Acetoacetyl-CoA. (S)-3-Hydroxybutanoyl-CoA + NAD+ <=> Acetoacetyl-CoA + NADH + H+ (R01975, EC 1.1.1.35). Catalysed by 3-hydroxyacyl-CoA dehydrogenase / enoyl-CoA hydratase / 3-hydroxybutyryl-CoA epimerase / enoyl-CoA isomerase: fadB.
  Succinate <=> Succinyl-CoA. ATP + Succinate + CoA <=> ADP + Orthophosphate + Succinyl-CoA (R00405, EC 6.2.1.5). Catalysed by succinyl-CoA synthetase alpha subunit: sucD (D6Z43_08985).
  D-Ribose 5-phosphate <=> D-Ribulose 5-phosphate (R01056, EC 5.3.1.6). Catalysed by ribose 5-phosphate isomerase A: rpiA (D6Z43_18570).
  Pyruvate => Oxaloacetate. ATP + Pyruvate + HCO3- <=> ADP + Orthophosphate + Oxaloacetate (R00344, EC 6.4.1.1). Catalysed by pyruvate carboxylase subunit B: oadA (D6Z43_20425).
  Phosphoenolpyruvate => Pyruvate. ATP + Pyruvate <=> ADP + Phosphoenolpyruvate (R00200, EC 2.7.1.40). Catalysed by pyruvate kinase: pyk (D6Z43_10485), pyk (D6Z43_25445).
  Hydroxypyruvate => D-Glycerate. D-Glycerate + NAD+ <=> Hydroxypyruvate + NADH + H+ (R01388, EC 1.1.1.29). Catalysed by glycerate dehydrogenase: D6Z43_24800.
  10-Formyltetrahydrofolate => 5,10-Methenyltetrahydrofolate. 5,10-Methenyltetrahydrofolate + H2O <=> 10-Formyltetrahydrofolate + H+ (R01655, EC 3.5.4.9). Catalysed by methylenetetrahydrofolate dehydrogenase (NADP+) / methenyltetrahydrofolate cyclohydrolase: folD (D6Z43_02845).
  5,10-Methenyltetrahydrofolate => 5,10-Methylenetetrahydrofolate. 5,10-Methylenetetrahydrofolate + NADP+ <=> 5,10-Methenyltetrahydrofolate + NADPH (R01220, EC 1.5.1.5). Catalysed by methylenetetrahydrofolate dehydrogenase (NADP+) / methenyltetrahydrofolate cyclohydrolase: folD.
  2-Dehydro-3-deoxy-6-phospho-D-gluconate <=> D-Glyceraldehyde 3-phosphate + Pyruvate (R05605, EC 4.1.2.14). Catalysed by 2-dehydro-3-deoxyphosphogluconate aldolase / (4S)-4-hydroxy-2-oxoglutarate aldolase: D6Z43_09995.
  Citrate <=> Isocitrate (R01324, EC 4.2.1.3). Catalysed by aconitate hydratase 2 / 2-methylisocitrate dehydratase: acnB (D6Z43_02805).
  2-Methylcitrate => 2-Methyl-trans-aconitate. 2-Methylcitrate <=> 2-Methyl-trans-aconitate + H2O (R11263, EC 4.2.1.117). Catalysed by 2-methylcitrate dehydratase (2-methyl-trans-aconitate forming): acnD (D6Z43_02685).
  2-Methyl-trans-aconitate <=> (Z)-But-2-ene-1,2,3-tricarboxylate (R11264, EC 5.3.3.-). Catalysed by 2-methylaconitate isomerase: prpF (D6Z43_02690).
  (Z)-But-2-ene-1,2,3-tricarboxylate <=> (2S,3R)-3-Hydroxybutane-1,2,3-tricarboxylate. (2S,3R)-3-Hydroxybutane-1,2,3-tricarboxylate <=> (Z)-But-2-ene-1,2,3-tricarboxylate + H2O (R04425, EC 4.2.1.99). Catalysed by aconitate hydratase 2 / 2-methylisocitrate dehydratase: acnB.
  (S)-Malate <=> Acetyl-CoA + Glyoxylate. (S)-Malate + CoA <=> Acetyl-CoA + H2O + Glyoxylate (R00472, EC 2.3.3.9). Catalysed by malate synthase: D6Z43_17840.
  Pyruvate => Acetyl-CoA. Pyruvate + CoA + NAD+ <=> Acetyl-CoA + CO2 + NADH + H+ (R00209, EC 1.2.1.104). Catalysed by pyruvate dehydrogenase E1 component: aceE (D6Z43_22215); dihydrolipoyl dehydrogenase: lpdA; pyruvate dehydrogenase E2 component (dihydrolipoyllysine-residue acetyltransferase): aceF (D6Z43_22210).
  2-Oxoglutarate => Succinyl-CoA. 2-Oxoglutarate + CoA + NAD+ <=> Succinyl-CoA + CO2 + NADH + H+ (R08549, EC 1.2.1.105). Catalysed by dihydrolipoyl dehydrogenase: lpdA; 2-oxoglutarate dehydrogenase E2 component (dihydrolipoamide succinyltransferase): odhB (D6Z43_09000).
  L-Serine => Ammonia + Pyruvate. L-Serine <=> Pyruvate + Ammonia (R00220, EC 4.3.1.19). Catalysed by threonine dehydratase: ilvA (D6Z43_05085), ilvA (D6Z43_18565).
  Formaldehyde => Formate. S-Formylglutathione + H2O <=> Formate + Glutathione (R00527, EC 3.1.2.12). Catalysed by S-formylglutathione hydrolase: fghA (D6Z43_26100).
  Formaldehyde => Formate. Formaldehyde + NAD+ + H2O <=> Formate + NADH + H+ (R00604, EC 1.2.1.46). Catalysed by glutathione-independent formaldehyde dehydrogenase: fdhA (D6Z43_17925).

## Modules complete in this genome
  Cysteine biosynthesis, serine => cysteine (M00021)
  Citrate cycle, first carbon oxidation, oxaloacetate => 2-oxoglutarate (M00010)
  Citrate cycle, second carbon oxidation, 2-oxoglutarate => oxaloacetate (M00011)
  Glyoxylate cycle (M00012)
  Pentose phosphate pathway, non-oxidative phase, fructose-6P => ribose-5P (M00007)
  Pyruvate oxidation, pyruvate => acetyl-CoA (M00307)
  Methylcitrate cycle (M00982)
